One subsystem of NP_bin_42_pep (JianfengLiu1/Biohydrogen_GEMs_iMeta), a genome-scale metabolic model of an organism or community that the file does not name: 4 reactions and 3 genes.
The model file names no subsystems; reactions are grouped by the subsystem or pathway that their identifiers have in BiGG, VMH, KEGG or MetaCyc, so a group may be only a fragment of its pathway.

1. Methylglyoxal synthase, EC 4.2.3.3
   Dihydroxyacetone phosphate => Methylglyoxal + Phosphate  (cytosol)
   Genes: NP_bin_42_GM002400 (can also be spontaneous)
   Rhea 17937, 17938; KEGG R01016; MetaNetX MNXR101551

2. Aldose reductase (methylglyoxal), EC 1.1.1.-
   H+ + Methylglyoxal + NADPH => Acetol cytosol + NADP+  (cytosol)
   Genes: NP_bin_42_GM000422
   Rhea 27986, 27987; KEGG R02528; MetaNetX MNXR95788

3. D-Lactaldehyde:NAD+ 1-oxidoreductase, EC 1.1.1.78, 1.1.1.79
   H+ + Methylglyoxal + NADH => D-Lactaldehyde + NAD+  (cytosol)
   Genes: NP_bin_42_GM001257
   Rhea 24528, 24529; KEGG R02527; MetaNetX MNXR101008

4. Lacaldehyde reductase (R-propane-1,2-diol forming), EC 1.1.1.77
   H+ + D-Lactaldehyde + NADH <=> (R)-Propane-1,2-diol + NAD+  (cytosol)
   Rhea 23872, 23873; KEGG R03080; MetaNetX MNXR95713

Genes: NP_bin_42_GM000422, NP_bin_42_GM001257, NP_bin_42_GM002400

Subsystem: Methylglyoxal Metabolism